Aminobenzoate degradation in an organism or community that the file does not name
Subsystem of 1496.2748.PATRIC.KEGGprot.bhi (csbl/cdifficile_diet_interactions), a genome-scale metabolic model of an organism or community that the file does not name. It holds 4 reactions and 7 genes.
The model file names no subsystems; reactions are grouped by the subsystem or pathway that their identifiers have in BiGG, VMH, KEGG or MetaCyc, so a group may be only a fragment of its pathway.
Identifiers like cdc:CD196_2686 are KEGG genes, often of other species, which seem to stand in for this genome's matching genes.

reaction | equation | compartment | EC | gene rule | PMID
Nitrile aminohydrolase | Cyanobenzene + 2 H2O <-> NH3 + Benzoate | cytosol | 3.5.5.1 | cdc:CD196_2686 or lrs:PX52LOC_04805 | -
3-hydroxy-5-oxohexanoyl-CoA:acetate CoA-transferase | 3-Hydroxy-5-oxohexanoate + Acetyl-CoA <-> 3-Hydroxy-5-oxohexanoyl-CoA + Acetate | cytosol | 2.8.3.-, 2.8.3.8 | cdc:CD196_2519 or cdc:CD196_2518 | -
Acylamide aminohydrolase | Benzamide + H2O -> NH3 + Benzoate | cytosol | 3.5.1.4 | fbt:D770_25305 or lagg:B0E33_10030 | -
4-Hydroxybenzoate Carboxy-Lyase (Phenol-Forming) | 4-Hydroxybenzoate + H+ -> Phenol + CO2 | cytosol | 4.1.1.61 | din:Selin_2041 | -

Genes: cdc:CD196_2686, lrs:PX52LOC_04805, cdc:CD196_2519, cdc:CD196_2518, fbt:D770_25305, lagg:B0E33_10030, din:Selin_2041